AGORA 1.03 Arcobacter butzleri RM4018: genome-scale metabolic model of Arcobacter butzleri RM4018
AGORA reconstructs the metabolism of human gut microbes semi-automatically (Magnusdottir et al. 2017, PMID 27893703).

The model has 1081 reactions, 990 metabolites and 632 genes. Metabolites by compartment: cytosol 900, extracellular space 90.

Subsystems (reactions, genes):
- Glycerophospholipid metabolism: 126, 16
- Fatty acid synthesis: 108, 6
- Transport, extracellular: 97, 40
- Exchange/demand reaction: 94, 96
- Nucleotide interconversion: 55, 26
- Cell wall biosynthesis: 43, 21
- Lipopolysaccharide biosynthesis: 30, 16
- Folate metabolism: 28, 17
- Valine, leucine, and isoleucine metabolism: 23, 16
- Glycolysis/gluconeogenesis: 23, 22
- Methionine and cysteine metabolism: 22, 20
- Arginine and proline metabolism: 21, 24
- Citric acid cycle: 20, 21
- Peptide metabolism: 18, 4
- Ubiquinone and other terpenoid-quinone biosynthesis: 16, 6
- Vitamin B6 metabolism: 14, 12
- Vitamin B12 metabolism: 14, 8
- Vitamin B2 metabolism: 14, 15
- NAD metabolism: 14, 11
- Reactions with no subsystem: 14, 35
- Terpenoid backbone biosynthesis: 14, 7
- Glycine, serine, alanine, and threonine metabolism: 13, 14
- Histidine metabolism: 13, 14
- Phenylalanine metabolism: 13, 15
- Purine synthesis: 12, 13
- CoA synthesis: 11, 10
- Propanoate metabolism: 11, 12
- Pyruvate metabolism: 11, 12
- Pyrimidine synthesis: 11, 14
- Tryptophan metabolism: 9, 8
- Pyrimidine catabolism: 9, 4
- Lysine metabolism: 8, 8
- Aminosugar metabolism: 8, 9
- Thiamine metabolism: 8, 6
- Heme synthesis: 8, 7
- Urea cycle: 7, 6
- Alanine and aspartate metabolism: 7, 10
- Pentose phosphate pathway: 7, 7
- Glutamate metabolism: 7, 9
- Tyrosine metabolism: 6, 4
- Biotin metabolism: 6, 7
- Glyoxylate and dicarboxylate metabolism: 6, 6
- Nitrogen metabolism: 6, 11
- Unassigned: 6, 3
- Glutathione metabolism: 5, 6
- Pentose and glucuronate interconversions: 5, 5
- Sulfur metabolism: 5, 9
- beta-Alanine metabolism: 4, 3
- Nucleotide salvage pathway: 4, 2
- Oxidative phosphorylation: 4, 8
- Cholesterol metabolism: 4, 2
- Fructose and mannose metabolism: 4, 5
- Galactose metabolism: 3, 3
- Tetrahydrobiopterin metabolism: 3, 2
- Miscellaneous: 3, 3
- Inositol phosphate metabolism: 3, 1
- ROS detoxification: 3, 4
- Fatty acid oxidation: 2, 3
- Nucleotide sugar metabolism: 2, 3
- tRNA Charging: 2, 2
- Purine catabolism: 2, 1
- Others: 2, 3
- Selenoamino acid metabolism: 2, 3
- Aminobenzoate degradation: 1, 1
- Ascorbate and aldarate metabolism: 1, 2
- Biosynthesis of siderophore group nonribosomal peptides: 1, 2
- Taurine and hypotaurine metabolism: 1, 1
- Vitamin A metabolism: 1, 1
- Lipoate metabolism: 1, 1
- Carbon fixation in photosynthetic organisms: 1, 1
- Bile acid synthesis: 1, 1

Biomass reaction biomass236: 0.0030965 10-Formyltetrahydrofolate + 0.0030965 2-Demethylmenaquinone 8 + 0.0030965 5-Methyltetrahydrofolate + 0.0030965 acyl carrier protein + 0.025011 Peptidoglycan polymer (n subunits) + 0.0030965 Adenosylcobalamin + 0.42793 L-alanine + 0.0030965 S-Adenosyl-L-methionine + 0.2467 L-argininium(1+) + 0.20083 L-asparagine + 0.20083 L-aspartate(1-) + 40.1102 ATP + 0.0030965 calcium(2+) + 0.0030965 Chloride + 0.010648 cardiolipin (tetraoctadecanoyl, n-C18:0) + 0.010648 cardiolipin (14-methyl-hexadecanoyl, anteiso-C17) + 0.010648 cardiolipin (15-methyl-hexadecanoyl, iso-C17) + 0.0030965 Coenzyme A + 0.0030965 Co2+ + 0.025011 core oligosaccharide lipid A + 0.084104 CTP + 0.0030965 Cu2+ + 0.076146 L-cysteine + 0.023381 dATP + 0.0086677 dCTP + 0.0086677 dGTP + DNA replication + 0.023381 dTTP + 0.0030965 Flavin adenine dinucleotide oxidized + 0.0030965 Fe2+ + 0.0030965 Fe3+ + 0.21909 L-glutamine + 0.21909 L-glutamate(1-) + 0.50987 Glycine + 0.0030965 Reduced glutathione + 0.13541 GTP + 35.5403 Water + 0.079264 L-histidine + 0.2418 L-isoleucine + 0.0030965 potassium + 0.37539 L-leucine + 0.28544 L-lysinium(1+) + 0.1278 L-methionine + 0.0030965 magnesium + 0.0030965 Mn2+ + 0.0030965 Menaquinone 8 + 0.0030965 Nicotinamide adenine dinucleotide + 0.0030965 Nicotinamide adenine dinucleotide phosphate + 0.010648 phosphatidylethanolamine (dioctadecanoyl, n-C18:0) + 0.010648 Phosphatidylethanolamine (14-methyl-hexadecanoyl, anteiso-C17) + 0.010648 Phosphatidylethanolamine (15-methyl-hexadecanoyl, iso-C17) + 0.010648 Phosphatidylglycerol (dioctadecanoyl, n-C18:0) + 0.010648 Phosphatidylglycerol (14-methyl-hexadecanoyl, anteiso-C17) + 0.010648 Phosphatidylglycerol (15-methyl-hexadecanoyl, iso-C17) + 0.15452 L-phenylalanine + 0.0030965 Protoheme + 0.18435 L-proline + Protein biosynthesis + 0.0030965 Putrescine + 0.0030965 Pyridoxal 5-phosphate + 0.0030965 Ubiquinone-8 + 0.0030965 Riboflavin + RNA transcription + 0.17946 L-serine + 0.0030965 Siroheme + 0.0030965 sulfate + 0.0030965 Spermidine + 0.0030965 5,6,7,8-Tetrahydrofolate + 0.0030965 Thiamine diphosphate + 0.21107 L-threonine + 0.047202 L-tryptophan + 0.12068 L-tyrosine + 0.025011 Undecaprenyl diphosphate + 0.090832 UTP + 0.35223 L-valine + 0.0030965 Zinc => 0.025011 Peptidoglycan polymer (n-1 subunits) + 40 ADP + 0.0030965 apoprotein + Produced biomass + 0.0030965 Cobinamide + 0.0030965 5,6-Dimethylbenzimidazole + 40 proton + 39.9969 hydrogenphosphate + 0.48462 Diphosphate